Path2Models BMID000000141756: Benzoxazinoid biosynthesis
Organism: Corynebacterium diphtheriae (strain HC04)
1 reaction and 4 genes.
The model assigns no subsystems; reactions are grouped by the KEGG pathway of their KEGG reaction, so a group may be only a fragment of its pathway. Arrows are two-way because the pipeline did not curate directions.

reaction | equation | compartment | EC | gene rule | PMID
MNXR5141_i: (1S,2R)-1-C-(indol-3-yl)glycerol 3-phosphate D-glyceraldehyde-3-phosphate-lyase | indole + D-glyceraldehyde 3-phosphate ⇌ (1S,2R)-1-C-(indol-3-yl)glycerol 3-phosphate(2-) | intracellular | 4.1.2.8, 4.2.1.20 | CDHC04_2259 or MetaCyc_GHZI_2314_MONOMER or MetaCyc_GHZI_2322_MONOMER or MetaCyc_GHZI_2323_MONOMER | -